657317.3 (emmamglass/Bacterial_Pathogens_GENRE_Database): Nicotinate and nicotinamide metabolism
Organism: Agathobacter rectalis M104/1
17 reactions and 20 genes.
The model file names no subsystems; reactions are grouped by the subsystem or pathway that their identifiers have in BiGG, VMH, KEGG or MetaCyc, so a group may be only a fragment of its pathway.
Gene identifiers with a prefix, such as era:ERE_04960, appear to be sequence matches in KEGG and can belong to other species.

reaction | equation | compartment | EC | gene rule | PMID
NAD diphosphatase | H2O + NAD -> AMP + 2 H+ + Nicotinamide ribonucleotide | cytosol | 3.6.1.22, 3.6.1.9 | era:ERE_04960 or cno:NT01CX_0807 or glo:Glov_2462 | -
Nicotinamide ribonucleotide phosphohydrolase | H2O + Nicotinamide ribonucleotide <-> N-Ribosylnicotinamide + Phosphate | cytosol | 3.1.3.5 | gpa:GPA_27650 | -
N-Ribosylnicotinamide:orthophosphate ribosyltransferase | Phosphate + N-Ribosylnicotinamide <-> Nicotinamide + H+ + Ribose 1-phosphate | cytosol | 2.4.2.1 | era:ERE_04910 | -
Nicotinamidase | H2O + Nicotinamide <-> NH3 + Niacin | cytosol | 3.5.1.19, 3.5.1.4 | psf:PSE_3763 | -
Nicotinate Phosphoribosyltransferase | PPi + Nicotinate ribonucleotide <-> Niacin + PRPP | cytosol | 2.4.2.11 | era:ERE_15660 or ere:EUBREC_2406 or aaxa:NCTC10138_01451 | -
nicotinate:NADP+ 6-oxidoreductase (hydroxylating) | H2O + NADP + Niacin <-> 6-Hydroxynicotinate + NADPH + H+ | cytosol | 1.17.1.5 | ag:ABC88397 | -
Nicotinate D-ribonucleoside:orthophosphate ribosyltransferase | Nicotinate D-ribonucleoside + Phosphate <-> H+ + Niacin + Ribose 1-phosphate | cytosol | 2.4.2.1 | era:ERE_04910 | -
ATP:N-ribosylnicotinamide 5'-phosphotransferase | ATP + N-Ribosylnicotinamide <-> ADP + H+ + Nicotinamide ribonucleotide | cytosol | 2.7.1.22 | bagr:BA6348_21110 | -
Atp:Nicotinamide-Nucleotide Adenylyltransferase, Nucleus | ATP + Nicotinamide ribonucleotide <-> NAD + PPi | cytosol | 2.7.7.1, 2.7.7.18 | mul:MUL_3692 or bfi:CIY_18840 or bagr:BA6348_21110 or era:ERE_26300 | -
Rxnbwi-19.X | ATP + NAD <-> NADP + ADP + H+ | cytosol | 2.7.1.23 | ert:EUR_17780 | -
L-Aspartate Oxidase | O2 + L-Aspartate -> H2O2 + Iminoaspartate | cytosol | 1.4.3.16 | era:ERE_20820 | -
Quinolinate Synthase | Iminoaspartate + Glycerone-phosphate -> 2 H2O + Phosphate + H+ + Quinolinate | cytosol | 2.5.1.72 | era:ERE_20830 | -
Nicotinate D-ribonucleotide phosphohydrolase | Nicotinate ribonucleotide + H2O -> Nicotinate D-ribonucleoside + Phosphate | cytosol | 3.1.3.5 | gpa:GPA_27650 | -
Nad(+) Synthetase | Deamido-NAD + ATP + NH3 -> NAD + PPi + AMP + 2 H+ | cytosol | 6.3.1.5, 6.3.5.1 | era:ERE_32650 | -
Deamino-NAD+ nucleotidohydrolase | H2O + Deamido-NAD <-> AMP + 2 H+ + Nicotinate ribonucleotide | cytosol | 3.6.1.22, 3.6.1.9 | era:ERE_04960 or cno:NT01CX_0807 or glo:Glov_2462 | -
Atp:Nicotinamide-Nucleotide Adenylyltransferase, Nucleus | ATP + Nicotinate ribonucleotide -> PPi + Deamido-NAD | cytosol | 2.7.7.1, 2.7.7.18 | mul:MUL_3692 or bfi:CIY_18840 or bagr:BA6348_21110 or era:ERE_26300 | -
Nad(+) Synthase (Glutamine-Hydrolysing) | H2O + ATP + L-Glutamine + Deamido-NAD -> NAD + PPi + AMP + L-Glutamate + 2 H+ | cytosol | 6.3.5.1 | ere:EUBREC_1358 or ere:EUBREC_2405 | -